Starch and sucrose metabolism in Homo sapiens
Subsystem of RPMI_8226 (SysBioChalmers/EnzymeConstrained_humanModels), a genome-scale metabolic model of Homo sapiens. It holds 33 reactions and 13 genes.

1. HMR_4122, EC 1.1.1.22
   H2O + 2 NAD+ + UDP-glucose → 3 H+ + 2 NADH + UDP-glucuronate  (cytosol)
   Genes: UGDH
   Evidence: PMID 9737970, 9850599

2. HMR_4837, EC 3.2.1.28
   H2O + trehalose → 2 glucose  (extracellular)
   Genes: PGGHG
   Evidence: PMID 5125320, 8222277, 8773341, 9427547

3. HMR_9727, EC 2.4.1.11
   UDP-glucose → H+ + UDP + glycogen  (cytosol)
   Genes: GYS1 or PPP1R3B

4. HMR_8568, EC 3.2.1.1
   H2O + maltodecaose → fructose + maltononaose  (cytosol)
   Genes: AMY2B

5. Alpha-Amylase, EC 3.2.1.1
   2 H2O + maltononaose → 2 fructose + maltoheptaose  (cytosol)
   Genes: AMY2B

6. Alpha-Amylase, EC 3.2.1.1
   H2O + maltoheptaose → fructose + maltohexaose  (cytosol)
   Genes: AMY2B

7. Alpha-Amylase, EC 3.2.1.1
   H2O + maltohexaose → fructose + maltopentaose  (cytosol)
   Genes: AMY2B

8. Alpha-Amylase, EC 3.2.1.1
   H2O + maltopentaose → fructose + maltotetraose  (cytosol)
   Genes: AMY2B

9. Alpha-Amylase, EC 3.2.1.1
   H2O + maltotetraose → fructose + maltotriose  (cytosol)
   Genes: AMY2B

10. HMR_8591, EC 3.2.1.20
   H2O + maltotriose → glucose + maltose  (cytosol)
   Genes: GANC

11. Alpha-Amylase, EC 3.2.1.1
   H2O + maltose → 2 fructose  (cytosol)
   Genes: AMY2B

12. HMR_8587, EC 3.2.1.20
   H2O + maltose → 2 glucose  (cytosol)
   Genes: GANC

13. Alpha-Amylase, EC 3.2.1.1
   H2O + maltotriose → fructose + maltose  (cytosol)
   Genes: AMY2B

14. HMR_8569, EC 3.2.1.1
   H2O + maltodecaose → glucose + maltononaose  (extracellular)
   Genes: AMY2B

15. Alpha-Amylase, EC 3.2.1.1
   2 H2O + maltononaose → 2 glucose + maltoheptaose  (extracellular)
   Genes: AMY2B

16. Alpha-Amylase, EC 3.2.1.1
   H2O + maltoheptaose → glucose + maltohexaose  (extracellular)
   Genes: AMY2B

17. Alpha-Amylase, EC 3.2.1.1
   H2O + maltohexaose → glucose + maltopentaose  (extracellular)
   Genes: AMY2B

18. Alpha-Amylase, EC 3.2.1.1
   H2O + maltopentaose → glucose + maltotetraose  (extracellular)
   Genes: AMY2B

19. Alpha-Amylase, EC 3.2.1.1
   H2O + maltotetraose → glucose + maltotriose  (extracellular)
   Genes: AMY2B

20. HMR_8581, EC 3.2.1.1
   H2O + maltotriose → glucose + maltose  (extracellular)
   Genes: AMY2B

21. HMR_3989, EC 3.2.1.20
   H2O + maltose → 2 glucose  (extracellular)
   Genes: CAPN3 or GAA or GANC
   Evidence: PMID 1885588, 2141837, 3128290, 6362728, 7358666

22. HMR_8592, EC 3.2.1.20
   H2O + maltotriose → glucose + maltose  (lysosome)
   Genes: GAA

23. HMR_8589, EC 3.2.1.20
   H2O + maltose → 2 glucose  (lysosome)
   Genes: GAA

24. Alpha-Amylase, Extracellular (Glygn2 -> Glygn4), EC 3.2.1.1
   8 H2O + glycogenin G4G7 → 8 glucose + Glycogen, Structure 4 (Glycogenin-1,6-{2[1,4-Glc], [1,4-Glc]})  (extracellular)
   Genes: SLC3A2 or AMY2B

25. Alpha, Alpha-Trehalase, EC 3.2.1.28
   H2O + trehalose → 2 glucose  (cytosol)
   Genes: PGGHG

26. HMR_5395, EC 2.4.1.186
   glycogenin + 8 UDP-glucose → glycogenin G8 + 8 H+ + 8 UDP  (cytosol)
   Genes: GYG1
   Evidence: PMID 12133002, 4475632, 5810070

27. HMR_5396, EC 2.4.1.11
   glycogenin G8 + 3 UDP-glucose → glycogenin G11 + 3 H+ + 3 UDP  (cytosol)
   Genes: GYS1 or GYG1
   Evidence: PMID 12133002, 4475632, 5810070

28. HMR_5397, EC 2.4.1.18
   glycogenin G11 → glycogenin G4G7  (cytosol)
   Genes: GBE1
   Evidence: PMID 12133002, 4475632, 5810070

29. HMR_5398, EC 2.4.1.1
   glycogenin G4G7 + 3 Pi → 3 glucose-1-phosphate + glycogenin G4G4  (cytosol)
   Genes: PYGB
   Evidence: PMID 12133002, 4475632, 5810070

30. HMR_5399, EC 2.4.1.25
   glycogenin G4G4 → glycogenin G7G1  (cytosol)
   Genes: AGL
   Evidence: PMID 12133002, 4475632, 5810070

31. HMR_5400, EC 3.2.1.33
   glycogenin G7G1 + H2O → glucose + glycogenin G7  (cytosol)
   Genes: AGL
   Evidence: PMID 12133002, 4475632, 5810070

32. HMR_5401, EC 2.4.1.1
   glycogenin G7 + 7 Pi → 7 glucose-1-phosphate + glycogenin  (cytosol)
   Genes: PYGB
   Evidence: PMID 12133002, 4475632, 5810070

33. Glycogen Debranching Enzyme, EC 3.2.1.33
   glycogenin G4G4 + H2O → glucose + glycogenin G7  (cytosol)
   Genes: AGL
   Evidence: PMID 1374391